# Biosynthesis of amino acids - Malaciobacter pacificus
KEGG pathway apai01230
Organism: Malaciobacter pacificus (Prokaryotes > Bacteria > Campylobacterota > Malaciobacter)
Derived from the reference map by orthology, which does not show that the pathway is active here.
Class: Pathway map

This map presents a modular architecture of the biosynthesis pathways of twenty amino acids, which may be viewed as consisting of the core part and its extensions. The core part is the KEGG module for conversion of three-carbon compounds from glyceraldehyde-3P to pyruvate, together with the pathways around serine and glycine. This KEGG module is the most conserved one in the KEGG MODULE database and is found in almost all the completely sequenced genomes. The extensions are the pathways containing the reaction modules RM001, RM033, RM032, and RM002 for biosynthesis of branched-chain amino acids (left) and basic amino acids (bottom), and the pathways for biosynthesis of histidine and aromatic amino acids (top right). It is interesting to note that the so-called essential amino acids that cannot be synthesized in human and other organisms generally appear in these extensions. Furthermore, the bottom extension of basic amino acids appears to be most divergent containing multiple pathways for lysine biosynthesis and multiple gene sets for arginine biosynthesis.

## Valine/isoleucine biosynthesis, pyruvate => valine / 2-oxobutanoate => isoleucine (module M00019, complete in this genome)
Step 1: Pyruvate => (S)-2-Acetolactate. (S)-2-Acetolactate + CO2 <=> 2 Pyruvate (R00226, EC 2.2.1.6). Catalysed by acetolactate synthase I/II/III large subunit: ilvI (APAC_1452), als (APAC_2570); acetolactate synthase I/III small subunit: ilvH (APAC_1451).
Step 2: (S)-2-Acetolactate <=> 3-Hydroxy-3-methyl-2-oxobutanoic acid (R05071, EC 1.1.1.86). Catalysed by ketol-acid reductoisomerase: ilvC (APAC_2283).
Step 3: 3-Hydroxy-3-methyl-2-oxobutanoic acid => (R)-2,3-Dihydroxy-3-methylbutanoate. (R)-2,3-Dihydroxy-3-methylbutanoate + NADP+ <=> 3-Hydroxy-3-methyl-2-oxobutanoic acid + NADPH + H+ (R04440, EC 1.1.1.86). Catalysed by ketol-acid reductoisomerase: ilvC.
- Alternative to steps 2-3: (S)-2-Acetolactate => (R)-2,3-Dihydroxy-3-methylbutanoate. (R)-2,3-Dihydroxy-3-methylbutanoate + NADP+ <=> (S)-2-Acetolactate + NADPH + H+ (R04439, EC 1.1.1.86). Catalysed by ketol-acid reductoisomerase: ilvC.
Step 4: (R)-2,3-Dihydroxy-3-methylbutanoate => 3-Methyl-2-oxobutanoic acid. (R)-2,3-Dihydroxy-3-methylbutanoate <=> 3-Methyl-2-oxobutanoic acid + H2O (R04441, EC 4.2.1.9). Catalysed by dihydroxy-acid dehydratase: ilvD (APAC_2400).
Step 5: 3-Methyl-2-oxobutanoic acid <=> L-Valine. L-Valine + 2-Oxoglutarate <=> 3-Methyl-2-oxobutanoic acid + L-Glutamate (R01214, EC 2.6.1.42). Catalysed by branched-chain amino acid aminotransferase: ilvE (APAC_0152).
Step 6: New starting compound: 2-Oxobutanoate => (S)-2-Aceto-2-hydroxybutanoate. Pyruvate + 2-Oxobutanoate <=> (S)-2-Aceto-2-hydroxybutanoate + CO2 (R08648, EC 2.2.1.6). Catalysed by acetolactate synthase I/II/III large subunit: ilvI, als; acetolactate synthase I/III small subunit: ilvH.
Step 7: (S)-2-Aceto-2-hydroxybutanoate <=> (R)-3-Hydroxy-3-methyl-2-oxopentanoate (R05069, EC 1.1.1.86). Catalysed by ketol-acid reductoisomerase: ilvC.
Step 8: (R)-3-Hydroxy-3-methyl-2-oxopentanoate => (R)-2,3-Dihydroxy-3-methylpentanoate. (R)-2,3-Dihydroxy-3-methylpentanoate + NADP+ <=> (R)-3-Hydroxy-3-methyl-2-oxopentanoate + NADPH + H+ (R05068, EC 1.1.1.86). Catalysed by ketol-acid reductoisomerase: ilvC.
Step 9: (R)-2,3-Dihydroxy-3-methylpentanoate => (S)-3-Methyl-2-oxopentanoic acid. (R)-2,3-Dihydroxy-3-methylpentanoate <=> (S)-3-Methyl-2-oxopentanoic acid + H2O (R05070, EC 4.2.1.9). Catalysed by dihydroxy-acid dehydratase: ilvD.
Step 10: (S)-3-Methyl-2-oxopentanoic acid <=> L-Isoleucine. L-Isoleucine + 2-Oxoglutarate <=> (S)-3-Methyl-2-oxopentanoic acid + L-Glutamate (R02199, EC 2.6.1.42). Catalysed by branched-chain amino acid aminotransferase: ilvE.

## Lysine biosynthesis, succinyl-DAP pathway, aspartate => lysine (module M00016, complete in this genome)
Step 1: L-Aspartate => 4-Phospho-L-aspartate. ATP + L-Aspartate <=> ADP + 4-Phospho-L-aspartate (R00480, EC 2.7.2.4). Catalysed by aspartate kinase: APAC_0827, lysC (APAC_1426).
Step 2: 4-Phospho-L-aspartate => L-Aspartate 4-semialdehyde. L-Aspartate 4-semialdehyde + Orthophosphate + NADP+ <=> 4-Phospho-L-aspartate + NADPH + H+ (R02291, EC 1.2.1.11). Catalysed by aspartate-semialdehyde dehydrogenase: asd (APAC_1724).
Step 3: L-Aspartate 4-semialdehyde => (2S,4S)-4-Hydroxy-2,3,4,5-tetrahydrodipicolinate. L-Aspartate 4-semialdehyde + Pyruvate <=> (2S,4S)-4-Hydroxy-2,3,4,5-tetrahydrodipicolinate + H2O (R10147, EC 4.3.3.7). Catalysed by 4-hydroxy-tetrahydrodipicolinate synthase: dapA (APAC_1683).
Step 4: (2S,4S)-4-Hydroxy-2,3,4,5-tetrahydrodipicolinate => 2,3,4,5-Tetrahydrodipicolinate. 2,3,4,5-Tetrahydrodipicolinate + NAD+ + H2O <=> (2S,4S)-4-Hydroxy-2,3,4,5-tetrahydrodipicolinate + NADH + H+ (R04198, EC 1.17.1.8). Catalysed by 4-hydroxy-tetrahydrodipicolinate reductase: dapB (APAC_0273). Alternatively: 2,3,4,5-Tetrahydrodipicolinate + NADP+ + H2O <=> (2S,4S)-4-Hydroxy-2,3,4,5-tetrahydrodipicolinate + NADPH + H+ (R04199, EC 1.17.1.8). Catalysed by 4-hydroxy-tetrahydrodipicolinate reductase: dapB.
Step 5: 2,3,4,5-Tetrahydrodipicolinate => N-Succinyl-2-L-amino-6-oxoheptanedioate. Succinyl-CoA + 2,3,4,5-Tetrahydrodipicolinate + H2O <=> CoA + N-Succinyl-2-L-amino-6-oxoheptanedioate (R04365, EC 2.3.1.117). Catalysed by 2,3,4,5-tetrahydropyridine-2,6-dicarboxylate N-succinyltransferase: dapD (APAC_1070).
Step 6: N-Succinyl-2-L-amino-6-oxoheptanedioate => N-Succinyl-LL-2,6-diaminoheptanedioate. N-Succinyl-LL-2,6-diaminoheptanedioate + 2-Oxoglutarate <=> N-Succinyl-2-L-amino-6-oxoheptanedioate + L-Glutamate (R04475, EC 2.6.1.17). Catalysed by acetylornithine/N-succinyldiaminopimelate aminotransferase: argD (APAC_2257).
Step 7: N-Succinyl-LL-2,6-diaminoheptanedioate => LL-2,6-Diaminoheptanedioate. N-Succinyl-LL-2,6-diaminoheptanedioate + H2O <=> Succinate + LL-2,6-Diaminoheptanedioate (R02734, EC 3.5.1.18). Catalysed by succinyl-diaminopimelate desuccinylase: dapE (APAC_1155).
Step 8: LL-2,6-Diaminoheptanedioate <=> meso-2,6-Diaminoheptanedioate (R02735, EC 5.1.1.7). Catalysed by diaminopimelate epimerase: dapF (APAC_0127).
Step 9: meso-2,6-Diaminoheptanedioate => L-Lysine. meso-2,6-Diaminoheptanedioate <=> L-Lysine + CO2 (R00451, EC 4.1.1.20). Catalysed by diaminopimelate decarboxylase: lysA (APAC_0253).

## Methionine biosynthesis, aspartate => homoserine => methionine (module M00017, complete in this genome)
Step 1: L-Aspartate => 4-Phospho-L-aspartate. Reaction R00480 (APAC_0827, lysC), as in step 1 of module M00016.
Step 2: 4-Phospho-L-aspartate => L-Aspartate 4-semialdehyde. Reaction R02291 (asd), as in step 2 of module M00016.
Step 3: L-Aspartate 4-semialdehyde => L-Homoserine. L-Homoserine + NAD+ <=> L-Aspartate 4-semialdehyde + NADH + H+ (R01773, EC 1.1.1.3). Catalysed by homoserine dehydrogenase: hom (APAC_0098). Alternatively: L-Homoserine + NADP+ <=> L-Aspartate 4-semialdehyde + NADPH + H+ (R01775, EC 1.1.1.3). Catalysed by homoserine dehydrogenase: hom.
Step 4: L-Homoserine => O-Succinyl-L-homoserine. Succinyl-CoA + L-Homoserine <=> CoA + O-Succinyl-L-homoserine (R01777, EC 2.3.1.46). Catalysed by homoserine O-acetyltransferase/O-succinyltransferase: metX (APAC_1119).
Step 5: O-Succinyl-L-homoserine => L-Cystathionine. O-Succinyl-L-homoserine + L-Cysteine <=> L-Cystathionine + Succinate (R03260, EC 2.5.1.48). Catalysed by cystathionine gamma-synthase: APAC_0651.
Step 6: From the product of step 3: L-Homoserine => O-Phospho-L-homoserine. ATP + L-Homoserine <=> ADP + O-Phospho-L-homoserine (R01771, EC 2.7.1.39). Catalysed by homoserine kinase: thrB (APAC_0303).
Step 7: O-Phospho-L-homoserine => L-Cystathionine. Reaction R13363. No gene is listed for this step.
Step 8: L-Cystathionine => L-Homocysteine. L-Cystathionine + H2O <=> L-Homocysteine + Ammonia + Pyruvate (R01286, EC 4.4.1.13). Catalysed by cysteine-S-conjugate beta-lyase: metC (APAC_0652); cysteine-S-conjugate beta-lyase: APAC_2177.
Step 9: L-Homocysteine => L-Methionine. 5-Methyltetrahydrofolate + L-Homocysteine <=> Tetrahydrofolate + L-Methionine (R00946, EC 2.1.1.13). Catalysed by 5-methyltetrahydrofolate--homocysteine methyltransferase: metH (APAC_0155). Alternatively: 5-Methyltetrahydropteroyltri-L-glutamate + L-Homocysteine <=> Tetrahydropteroyltri-L-glutamate + L-Methionine (R04405, EC 2.1.1.14). Catalysed by 5-methyltetrahydropteroyltriglutamate--homocysteine methyltransferase: metE (APAC_0337).

## Histidine biosynthesis, PRPP => histidine (module M00026, complete in this genome)
Step 1: 5-Phospho-alpha-D-ribose 1-diphosphate => 1-(5-Phospho-D-ribosyl)-ATP. 1-(5-Phospho-D-ribosyl)-ATP + Diphosphate <=> ATP + 5-Phospho-alpha-D-ribose 1-diphosphate (R01071, EC 2.4.2.17). Catalysed by ATP phosphoribosyltransferase: hisG(S) (APAC_0346).
Step 2: 1-(5-Phospho-D-ribosyl)-ATP => Phosphoribosyl-AMP. 1-(5-Phospho-D-ribosyl)-ATP + H2O <=> Phosphoribosyl-AMP + Diphosphate (R04035, EC 3.6.1.31). Catalysed by phosphoribosyl-AMP cyclohydrolase / phosphoribosyl-ATP pyrophosphohydrolase: hisIE (APAC_0149).
Step 3: Phosphoribosyl-AMP => 5-(5-Phospho-D-ribosylaminoformimino)-1-(5-phosphoribosyl)-imidazole-4-carboxamide. Phosphoribosyl-AMP + H2O <=> 5-(5-Phospho-D-ribosylaminoformimino)-1-(5-phosphoribosyl)-imidazole-4-carboxamide (R04037, EC 3.5.4.19). Catalysed by phosphoribosyl-AMP cyclohydrolase / phosphoribosyl-ATP pyrophosphohydrolase: hisIE.
Step 4: 5-(5-Phospho-D-ribosylaminoformimino)-1-(5-phosphoribosyl)-imidazole-4-carboxamide <=> N-(5'-Phospho-D-1'-ribulosylformimino)-5-amino-1-(5''-phospho-D-ribosyl)-4-imidazolecarboxamide (R04640, EC 5.3.1.16). Catalysed by phosphoribosylformimino-5-aminoimidazole carboxamide ribotide isomerase: hisA (APAC_0508).
Step 5: N-(5'-Phospho-D-1'-ribulosylformimino)-5-amino-1-(5''-phospho-D-ribosyl)-4-imidazolecarboxamide => D-erythro-1-(Imidazol-4-yl)glycerol 3-phosphate. N-(5'-Phospho-D-1'-ribulosylformimino)-5-amino-1-(5''-phospho-D-ribosyl)-4-imidazolecarboxamide + L-Glutamine <=> D-erythro-1-(Imidazol-4-yl)glycerol 3-phosphate + 1-(5'-Phosphoribosyl)-5-amino-4-imidazolecarboxamide + L-Glutamate (R04558, EC 4.3.2.10). Catalysed by imidazole glycerol-phosphate synthase subunit HisF: hisF (APAC_0079); imidazole glycerol-phosphate synthase subunit HisH: hisH (APAC_0510).
Step 6: D-erythro-1-(Imidazol-4-yl)glycerol 3-phosphate => 3-(Imidazol-4-yl)-2-oxopropyl phosphate. D-erythro-1-(Imidazol-4-yl)glycerol 3-phosphate <=> 3-(Imidazol-4-yl)-2-oxopropyl phosphate + H2O (R03457, EC 4.2.1.19). Catalysed by imidazoleglycerol-phosphate dehydratase: hisB (APAC_1246).
Step 7: 3-(Imidazol-4-yl)-2-oxopropyl phosphate => L-Histidinol phosphate. L-Histidinol phosphate + 2-Oxoglutarate <=> 3-(Imidazol-4-yl)-2-oxopropyl phosphate + L-Glutamate (R03243, EC 2.6.1.9). Catalysed by histidinol-phosphate aminotransferase: hisC (APAC_0255).
Step 8: L-Histidinol phosphate => L-Histidinol. L-Histidinol phosphate + H2O <=> L-Histidinol + Orthophosphate (R03013, EC 3.1.3.15). Catalysed by histidinol-phosphatase (PHP family): hisJ (APAC_2155).
Step 9: L-Histidinol => L-Histidinal. L-Histidinol + NAD+ <=> L-Histidinal + NADH + H+ (R03012, EC 1.1.1.23). Catalysed by histidinol dehydrogenase: hisD (APAC_0407).
Step 10: L-Histidinal => L-Histidine. L-Histidinal + H2O + NAD+ <=> L-Histidine + NADH + H+ (R01163, EC 1.1.1.23). Catalysed by histidinol dehydrogenase: hisD.

## Shikimate pathway, phosphoenolpyruvate + erythrose-4P => chorismate (module M00022, complete in this genome)
Step 1: Phosphoenolpyruvate + D-Erythrose 4-phosphate => 2-Dehydro-3-deoxy-D-arabino-heptonate 7-phosphate. Phosphoenolpyruvate + D-Erythrose 4-phosphate + H2O <=> 2-Dehydro-3-deoxy-D-arabino-heptonate 7-phosphate + Orthophosphate (R01826, EC 2.5.1.54). Catalysed by 3-deoxy-7-phosphoheptulonate synthase: aroG (APAC_2305).
Step 2: 2-Dehydro-3-deoxy-D-arabino-heptonate 7-phosphate => 3-Dehydroquinate. 2-Dehydro-3-deoxy-D-arabino-heptonate 7-phosphate <=> 3-Dehydroquinate + Orthophosphate (R03083, EC 4.2.3.4). Catalysed by 3-dehydroquinate synthase: aroB (APAC_1134).
Step 3: 3-Dehydroquinate => 3-Dehydroshikimate. 3-Dehydroquinate <=> 3-Dehydroshikimate + H2O (R03084, EC 4.2.1.10). Catalysed by 3-dehydroquinate dehydratase II: aroD (APAC_0520).
Step 4: 3-Dehydroshikimate => Shikimate. Shikimate + NADP+ <=> 3-Dehydroshikimate + NADPH + H+ (R02413, EC 1.1.1.25). Catalysed by shikimate dehydrogenase: aroE (APAC_1507).
Step 5: Shikimate => Shikimate 3-phosphate. ATP + Shikimate <=> ADP + Shikimate 3-phosphate (R02412, EC 2.7.1.71). Catalysed by shikimate kinase: aroK (APAC_0406).
Step 6: Shikimate 3-phosphate => 5-O-(1-Carboxyvinyl)-3-phosphoshikimate. Phosphoenolpyruvate + Shikimate 3-phosphate <=> Orthophosphate + 5-O-(1-Carboxyvinyl)-3-phosphoshikimate (R03460, EC 2.5.1.19). Catalysed by 3-phosphoshikimate 1-carboxyvinyltransferase: aroA (APAC_0313).
Step 7: 5-O-(1-Carboxyvinyl)-3-phosphoshikimate => Chorismate. 5-O-(1-Carboxyvinyl)-3-phosphoshikimate <=> Chorismate + Orthophosphate (R01714, EC 4.2.3.5). Catalysed by chorismate synthase: aroC (APAC_1902).

## Tryptophan biosynthesis, chorismate => tryptophan (module M00023, complete in this genome)
Step 1: Chorismate => Anthranilate. Chorismate + Ammonia <=> Anthranilate + Pyruvate + H2O (R00985, EC 4.1.3.27). Catalysed by anthranilate synthase component I: trpE (APAC_0748); anthranilate synthase component II: trpG (APAC_2172). Alternatively: Chorismate + L-Glutamine <=> Anthranilate + Pyruvate + L-Glutamate (R00986, EC 4.1.3.27). Catalysed by anthranilate synthase component I: trpE; anthranilate synthase component II: trpG.
Step 2: Anthranilate => N-(5-Phospho-D-ribosyl)anthranilate. N-(5-Phospho-D-ribosyl)anthranilate + Diphosphate <=> Anthranilate + 5-Phospho-alpha-D-ribose 1-diphosphate (R01073, EC 2.4.2.18). Catalysed by anthranilate phosphoribosyltransferase: trpD (APAC_1545).
Step 3: N-(5-Phospho-D-ribosyl)anthranilate <=> 1-(2-Carboxyphenylamino)-1-deoxy-D-ribulose 5-phosphate (R03509, EC 5.3.1.24). Catalysed by phosphoribosylanthranilate isomerase: trpF (APAC_1699).
Step 4: 1-(2-Carboxyphenylamino)-1-deoxy-D-ribulose 5-phosphate => Indoleglycerol phosphate. 1-(2-Carboxyphenylamino)-1-deoxy-D-ribulose 5-phosphate <=> Indoleglycerol phosphate + CO2 + H2O (R03508, EC 4.1.1.48). Catalysed by indole-3-glycerol phosphate synthase: trpC (APAC_1689).
Step 5: Indoleglycerol phosphate => L-Tryptophan. L-Serine + Indoleglycerol phosphate <=> L-Tryptophan + D-Glyceraldehyde 3-phosphate + H2O (R02722, EC 4.2.1.20). Catalysed by tryptophan synthase alpha chain: trpA (APAC_2011); tryptophan synthase beta chain: trpB1 (APAC_0041), trpB2 (APAC_0760).

## Glycolysis, core module involving three-carbon compounds (module M00002, complete in this genome)
Step 1: Glycerone phosphate <=> D-Glyceraldehyde 3-phosphate. D-Glyceraldehyde 3-phosphate <=> Glycerone phosphate (R01015, EC 5.3.1.1). Catalysed by triosephosphate isomerase (TIM): tpiA (APAC_0251).
Step 2: D-Glyceraldehyde 3-phosphate <=> 3-Phospho-D-glyceroyl phosphate. D-Glyceraldehyde 3-phosphate + Orthophosphate + NAD+ <=> 3-Phospho-D-glyceroyl phosphate + NADH + H+ (R01061, EC 1.2.1.12). Catalysed by glyceraldehyde 3-phosphate dehydrogenase (phosphorylating): APAC_0131, gapA (APAC_0249).
Step 3: 3-Phospho-D-glyceroyl phosphate <=> 3-Phospho-D-glycerate. ATP + 3-Phospho-D-glycerate <=> ADP + 3-Phospho-D-glyceroyl phosphate (R01512, EC 2.7.2.3). Catalysed by phosphoglycerate kinase: pgk (APAC_0250).
Step 4: 3-Phospho-D-glycerate <=> 2-Phospho-D-glycerate. 2-Phospho-D-glycerate <=> 3-Phospho-D-glycerate (R01518, EC 5.4.2.12). Catalysed by 2,3-bisphosphoglycerate-independent phosphoglycerate mutase: pgm (APAC_2151).
Step 5: 2-Phospho-D-glycerate <=> Phosphoenolpyruvate. 2-Phospho-D-glycerate <=> Phosphoenolpyruvate + H2O (R00658, EC 4.2.1.11). Catalysed by enolase 1/2/3: eno (APAC_2458).
Step 6: Phosphoenolpyruvate => Pyruvate. ATP + Pyruvate <=> ADP + Phosphoenolpyruvate (R00200, EC 2.7.1.40). Catalysed by pyruvate kinase: pykF (APAC_2259).

## Ornithine biosynthesis, glutamate => ornithine (module M00028, complete in this genome)
Step 1: L-Glutamate => N-Acetyl-L-glutamate. Acetyl-CoA + L-Glutamate <=> CoA + N-Acetyl-L-glutamate (R00259, EC 2.3.1.1). Catalysed by amino-acid N-acetyltransferase: APAC_1251; glutamate N-acetyltransferase / amino-acid N-acetyltransferase: argJ (APAC_1727).
Step 2: N-Acetyl-L-glutamate => N-Acetyl-L-glutamate 5-phosphate. ATP + N-Acetyl-L-glutamate <=> ADP + N-Acetyl-L-glutamate 5-phosphate (R02649, EC 2.7.2.8). Catalysed by acetylglutamate kinase: argB (APAC_0332).
Step 3: N-Acetyl-L-glutamate 5-phosphate => N-Acetyl-L-glutamate 5-semialdehyde. N-Acetyl-L-glutamate 5-semialdehyde + Orthophosphate + NADP+ <=> N-Acetyl-L-glutamate 5-phosphate + NADPH + H+ (R03443, EC 1.2.1.38). Catalysed by N-acetyl-gamma-glutamyl-phosphate reductase: argC (APAC_0690).
Step 4: N-Acetyl-L-glutamate 5-semialdehyde => N-Acetylornithine. N-Acetylornithine + 2-Oxoglutarate <=> N-Acetyl-L-glutamate 5-semialdehyde + L-Glutamate (R02283, EC 2.6.1.11). Catalysed by acetylornithine/N-succinyldiaminopimelate aminotransferase: argD.
Step 5: N-Acetylornithine => L-Ornithine. N-Acetylornithine + L-Glutamate <=> L-Ornithine + N-Acetyl-L-glutamate (R02282, EC 2.3.1.35). Catalysed by glutamate N-acetyltransferase / amino-acid N-acetyltransferase: argJ.

## Pentose phosphate pathway, non-oxidative phase, fructose-6P => ribose-5P (module M00007, complete in this genome)
Step 1: D-Fructose 6-phosphate + D-Glyceraldehyde 3-phosphate <=> D-Erythrose 4-phosphate + D-Xylulose 5-phosphate (R01067, EC 2.2.1.1). Catalysed by transketolase: tkt (APAC_2371).
Step 2: D-Erythrose 4-phosphate + D-Fructose 6-phosphate <=> Sedoheptulose 7-phosphate + D-Glyceraldehyde 3-phosphate. Sedoheptulose 7-phosphate + D-Glyceraldehyde 3-phosphate <=> D-Erythrose 4-phosphate + D-Fructose 6-phosphate (R08575, EC 2.2.1.2). Catalysed by transaldolase: tal (APAC_2306).
Step 3: Sedoheptulose 7-phosphate + D-Glyceraldehyde 3-phosphate <=> D-Ribose 5-phosphate + D-Xylulose 5-phosphate (R01641, EC 2.2.1.1). Catalysed by transketolase: tkt.
Step 4: D-Xylulose 5-phosphate <=> D-Ribulose 5-phosphate. D-Ribulose 5-phosphate <=> D-Xylulose 5-phosphate (R01529, EC 5.1.3.1). Catalysed by ribulose-phosphate 3-epimerase: rpe (APAC_1700).
Step 5: D-Ribulose 5-phosphate <=> D-Ribose 5-phosphate. D-Ribose 5-phosphate <=> D-Ribulose 5-phosphate (R01056, EC 5.3.1.6). Catalysed by ribose 5-phosphate isomerase B: rpiB (APAC_0732).

## Citrate cycle, first carbon oxidation, oxaloacetate => 2-oxoglutarate (module M00010, complete in this genome)
Step 1: Oxaloacetate + Acetyl-CoA => Citrate. Citrate + CoA <=> Acetyl-CoA + H2O + Oxaloacetate (R00351, EC 2.3.3.1, 2.3.3.5). Catalysed by citrate synthase: gltA (APAC_2183); 2-methylcitrate synthase: prpC (APAC_2232).
Step 2: Citrate => Isocitrate. Citrate <=> cis-Aconitate + H2O (R01325, EC 4.2.1.3). Catalysed by aconitate hydratase: acnA (APAC_1230); aconitate hydratase 2 / 2-methylisocitrate dehydratase: acnB (APAC_1015). Then: Isocitrate <=> cis-Aconitate + H2O (R01900, EC 4.2.1.3). Catalysed by aconitate hydratase: acnA; aconitate hydratase 2 / 2-methylisocitrate dehydratase: acnB. Alternatively: Citrate <=> Isocitrate (R01324, EC 4.2.1.3). Catalysed by aconitate hydratase: acnA; aconitate hydratase 2 / 2-methylisocitrate dehydratase: acnB.
Step 3: Isocitrate => 2-Oxoglutarate. Isocitrate + NADP+ <=> Oxalosuccinate + NADPH + H+ (R01899, EC 1.1.1.42). Catalysed by isocitrate dehydrogenase: icd (APAC_1279). Then: Oxalosuccinate <=> 2-Oxoglutarate + CO2 (R00268, EC 1.1.1.42). Catalysed by isocitrate dehydrogenase: icd. Alternatively: Isocitrate + NADP+ <=> 2-Oxoglutarate + CO2 + NADPH + H+ (R00267, EC 1.1.1.42). Catalysed by isocitrate dehydrogenase: icd.

## Proline biosynthesis, glutamate => proline (module M00015, complete in this genome)
Step 1: L-Glutamate => L-Glutamyl 5-phosphate. ATP + L-Glutamate <=> ADP + L-Glutamyl 5-phosphate (R00239, EC 2.7.2.11). Catalysed by glutamate 5-kinase: proB (APAC_1893).
Step 2: L-Glutamyl 5-phosphate => L-Glutamate 5-semialdehyde. L-Glutamate 5-semialdehyde + Orthophosphate + NADP+ <=> L-Glutamyl 5-phosphate + NADPH + H+ (R03313, EC 1.2.1.41). Catalysed by glutamate-5-semialdehyde dehydrogenase: proA (APAC_1992).
Step 3: L-Glutamate 5-semialdehyde => (S)-1-Pyrroline-5-carboxylate. L-Glutamate 5-semialdehyde <=> (S)-1-Pyrroline-5-carboxylate + H2O (R03314). Non-enzymatic.
Step 4: (S)-1-Pyrroline-5-carboxylate => L-Proline. L-Proline + NADP+ <=> (S)-1-Pyrroline-5-carboxylate + NADPH + H+ (R01251, EC 1.5.1.2). Catalysed by pyrroline-5-carboxylate reductase: proC (APAC_0613).

## Arginine biosynthesis, ornithine => arginine (module M00844, complete in this genome)
Step 1: Carbamoyl phosphate + L-Ornithine => L-Citrulline. Carbamoyl phosphate + L-Ornithine <=> Orthophosphate + L-Citrulline (R01398, EC 2.1.3.3). Catalysed by ornithine carbamoyltransferase: argF (APAC_1390).
Step 2: L-Citrulline + L-Aspartate => N-(L-Arginino)succinate. ATP + L-Citrulline + L-Aspartate <=> AMP + Diphosphate + N-(L-Arginino)succinate (R01954, EC 6.3.4.5). Catalysed by argininosuccinate synthase: argG (APAC_1547).
Step 3: N-(L-Arginino)succinate => L-Arginine + Fumarate. N-(L-Arginino)succinate <=> Fumarate + L-Arginine (R01086, EC 4.3.2.1). Catalysed by argininosuccinate lyase: argH (APAC_0686).

## Cysteine biosynthesis, serine => cysteine (module M00021, complete in this genome)
Step 1: L-Serine => O-Acetyl-L-serine. L-Serine + Acetyl-CoA <=> O-Acetyl-L-serine + CoA (R00586, EC 2.3.1.30). Catalysed by serine O-acetyltransferase: cysE (APAC_1232).
Step 2: O-Acetyl-L-serine + Hydrogen sulfide => L-Cysteine. O-Acetyl-L-serine + Hydrogen sulfide <=> L-Cysteine + Acetate (R00897, EC 2.5.1.47). Catalysed by cysteine synthase: cysK (APAC_2593).

## Tyrosine biosynthesis, chorismate => HPP => tyrosine (module M00025, partly present)
Step 1: Chorismate <=> Prephenate (R01715, EC 5.4.99.5). Catalysed by chorismate mutase / prephenate dehydratase: pheA (APAC_0254).
Step 2: Prephenate => 3-(4-Hydroxyphenyl)pyruvate. Prephenate + NAD+ <=> 3-(4-Hydroxyphenyl)pyruvate + CO2 + NADH + H+ (R01728, EC 1.3.1.12). Catalysed by prephenate dehydrogenase: tyrA (APAC_1422).
Step 3: 3-(4-Hydroxyphenyl)pyruvate => L-Tyrosine. L-Tyrosine + 2-Oxoglutarate <=> 3-(4-Hydroxyphenyl)pyruvate + L-Glutamate (R00734, EC 2.6.1.1, 2.6.1.9). Catalysed by aspartate aminotransferase: aspB (APAC_1629); histidinol-phosphate aminotransferase: hisC.

## Isoleucine biosynthesis, pyruvate => 2-oxobutanoate (module M00535, partly present)
Step 1: Pyruvate => (R)-2-Methylmalate. Reaction R07399. No gene is listed for this step.
Step 2: (R)-2-Methylmalate => 2-Methylmaleate. (R)-2-Methylmalate <=> 2-Methylmaleate + H2O (R03896, EC 4.2.1.35). Catalysed by 3-isopropylmalate/(R)-2-methylmalate dehydratase large subunit: leuC (APAC_0194); 3-isopropylmalate/(R)-2-methylmalate dehydratase small subunit: leuD (APAC_1092).
Step 3: 2-Methylmaleate => D-erythro-3-Methylmalate. 2-Methylmaleate + H2O <=> D-erythro-3-Methylmalate (R03898, EC 4.2.1.35). Catalysed by 3-isopropylmalate/(R)-2-methylmalate dehydratase large subunit: leuC; 3-isopropylmalate/(R)-2-methylmalate dehydratase small subunit: leuD.
Step 4: D-erythro-3-Methylmalate => 2-Oxobutanoate. 2-Oxobutanoate + CO2 + NADH + H+ <=> D-erythro-3-Methylmalate + NAD+ (R00994, EC 1.1.1.85). Catalysed by 3-isopropylmalate dehydrogenase: leuB (APAC_1093).

## Serine biosynthesis, glycerate-3P => serine (module M00020, partly present)
Step 1: 3-Phospho-D-glycerate <=> 3-Phosphonooxypyruvate. 3-Phospho-D-glycerate + NAD+ <=> 3-Phosphonooxypyruvate + NADH + H+ (R01513, EC 1.1.1.95). Catalysed by D-3-phosphoglycerate dehydrogenase / 2-oxoglutarate reductase: serA (APAC_0310).
Step 2: 3-Phosphonooxypyruvate <=> O-Phospho-L-serine. Reaction R04173. No gene is listed for this step.
Step 3: O-Phospho-L-serine => L-Serine. O-Phospho-L-serine + H2O <=> L-Serine + Orthophosphate (R00582, EC 3.1.3.3). Catalysed by phosphoserine phosphatase: serB (APAC_2307).

## Further reactions
- L-Threonine => 2-Oxobutanoate. L-Threonine <=> 2-Oxobutanoate + Ammonia (R00996, EC 4.3.1.19). Catalysed by threonine dehydratase: ilvA (APAC_0336).
- L-Methionine => S-Adenosyl-L-methionine. Orthophosphate + Diphosphate + S-Adenosyl-L-methionine <=> ATP + L-Methionine + H2O (R00177, EC 2.5.1.6). Catalysed by S-adenosylmethionine synthetase: metK (APAC_0485).
- S-Ribosyl-L-homocysteine => L-Homocysteine. S-Ribosyl-L-homocysteine <=> (S)-4,5-Dihydroxypentane-2,3-dione + L-Homocysteine (R01291, EC 4.4.1.21). Catalysed by S-ribosylhomocysteine lyase: luxS (APAC_0163).
- O-Phospho-L-homoserine => L-Threonine. O-Phospho-L-homoserine + H2O <=> L-Threonine + Orthophosphate (R01466, EC 4.2.3.1). Catalysed by threonine synthase: thrC (APAC_0331).
- D-Fructose 1,6-bisphosphate <=> D-Glyceraldehyde 3-phosphate. D-Fructose 1,6-bisphosphate <=> Glycerone phosphate + D-Glyceraldehyde 3-phosphate (R01068, EC 4.1.2.13). Catalysed by fructose-bisphosphate aldolase, class II: fbaA (APAC_0366).
- Prephenate => Phenylpyruvate. Prephenate <=> Phenylpyruvate + H2O + CO2 (R01373, EC 4.2.1.51). Catalysed by chorismate mutase / prephenate dehydratase: pheA.
- Phenylpyruvate => L-Phenylalanine. L-Phenylalanine + 2-Oxoglutarate <=> Phenylpyruvate + L-Glutamate (R00694, EC 2.6.1.1, 2.6.1.9). Catalysed by aspartate aminotransferase: aspB; histidinol-phosphate aminotransferase: hisC.
- L-Arogenate => L-Phenylalanine. L-Arogenate <=> L-Phenylalanine + H2O + CO2 (R00691, EC 4.2.1.51). Catalysed by chorismate mutase / prephenate dehydratase: pheA.
- D-Ribose 5-phosphate => 5-Phospho-alpha-D-ribose 1-diphosphate. ATP + D-Ribose 5-phosphate <=> AMP + 5-Phospho-alpha-D-ribose 1-diphosphate (R01049, EC 2.7.6.1). Catalysed by ribose-phosphate pyrophosphokinase: prs (APAC_0515).
- L-Aspartate 4-semialdehyde => L-2,4-Diaminobutanoate. L-Glutamate + L-Aspartate 4-semialdehyde <=> 2-Oxoglutarate + L-2,4-Diaminobutanoate (R06977, EC 2.6.1.76). Catalysed by diaminobutyrate-2-oxoglutarate transaminase: ectB (APAC_0830).
- Pyruvate => Oxaloacetate. ATP + Pyruvate + HCO3- <=> ADP + Orthophosphate + Oxaloacetate (R00344, EC 6.4.1.1). Catalysed by pyruvate carboxylase subunit A: pycA (APAC_0396); pyruvate carboxylase subunit B: oadA (APAC_1407).
- 3-Methyl-2-oxobutanoic acid => alpha-Isopropylmalate. alpha-Isopropylmalate + CoA <=> Acetyl-CoA + 3-Methyl-2-oxobutanoic acid + H2O (R01213, EC 2.3.3.13). Catalysed by 2-isopropylmalate synthase: leuA (APAC_0500).
- alpha-Isopropylmalate => (2R,3S)-3-Isopropylmalate. (2R,3S)-3-Isopropylmalate <=> alpha-Isopropylmalate (R10170, EC 4.2.1.33). Catalysed by 3-isopropylmalate/(R)-2-methylmalate dehydratase large subunit: leuC; 3-isopropylmalate/(R)-2-methylmalate dehydratase small subunit: leuD.
- (2R,3S)-3-Isopropylmalate => 4-Methyl-2-oxopentanoate. (2R,3S)-3-Isopropylmalate + NAD+ <=> 4-Methyl-2-oxopentanoate + CO2 + NADH + H+ (R10052, EC 1.1.1.85). Catalysed by 3-isopropylmalate dehydrogenase: leuB.
- L-Aspartate <=> Oxaloacetate. L-Aspartate + 2-Oxoglutarate <=> Oxaloacetate + L-Glutamate (R00355, EC 2.6.1.1). Catalysed by aspartate aminotransferase: aspB.
- L-Aspartate => L-Asparagine. ATP + L-Aspartate + L-Glutamine + H2O <=> AMP + Diphosphate + L-Asparagine + L-Glutamate (R00578, EC 6.3.5.4). Catalysed by asparagine synthase (glutamine-hydrolysing): asnBII (APAC_0067).
- L-Glutamate => L-Glutamine. ATP + L-Glutamate + Ammonia <=> ADP + Orthophosphate + L-Glutamine (R00253, EC 6.3.1.2). Catalysed by glutamine synthetase: glnA (APAC_2154).
- L-Glutamine => L-Glutamate. 2 L-Glutamate + NADP+ <=> L-Glutamine + 2-Oxoglutarate + NADPH + H+ (R00114, EC 1.4.1.13). Catalysed by glutamate synthase (NADPH) large chain: gltB (APAC_1754); glutamate synthase (NADPH) small chain: gltD (APAC_1753).
- Glycine <=> L-Serine. 5,10-Methylenetetrahydrofolate + Glycine + H2O <=> Tetrahydrofolate + L-Serine (R00945, EC 2.1.2.1). Catalysed by glycine hydroxymethyltransferase: glyA (APAC_0750).
- L-Serine => Pyruvate. L-Serine <=> Pyruvate + Ammonia (R00220, EC 4.3.1.19). Catalysed by threonine dehydratase: ilvA.
- (S)-1-Pyrroline-5-carboxylate => L-Proline. L-Proline + NAD+ <=> (S)-1-Pyrroline-5-carboxylate + NADH + H+ (R01248, EC 1.5.1.2). Catalysed by pyrroline-5-carboxylate reductase: proC.
- O-Phospho-L-serine => L-Cysteine. O-Phospho-L-serine + Hydrogen sulfide <=> L-Cysteine + Orthophosphate (R07274, EC 2.5.1.47). Catalysed by cysteine synthase: cysK.
- L-Histidinol => L-Histidine. L-Histidinol + 2 NAD+ + H2O <=> L-Histidine + 2 NADH + 2 H+ (R01158, EC 1.1.1.23). Catalysed by histidinol dehydrogenase: hisD.
- L-Leucine <=> 4-Methyl-2-oxopentanoate. L-Leucine + 2-Oxoglutarate <=> 4-Methyl-2-oxopentanoate + L-Glutamate (R01090, EC 2.6.1.42). Catalysed by branched-chain amino acid aminotransferase: ilvE.

## Modules complete in this genome
- Valine/isoleucine biosynthesis, pyruvate => valine / 2-oxobutanoate => isoleucine (M00019)
- Cysteine biosynthesis, serine => cysteine (M00021)
- Shikimate pathway, phosphoenolpyruvate + erythrose-4P => chorismate (M00022)
- Tryptophan biosynthesis, chorismate => tryptophan (M00023)
- Histidine biosynthesis, PRPP => histidine (M00026)
- Ornithine biosynthesis, glutamate => ornithine (M00028)
- Ectoine biosynthesis, aspartate => ectoine (M00033)
- Citrate cycle, first carbon oxidation, oxaloacetate => 2-oxoglutarate (M00010)
- Glycolysis, core module involving three-carbon compounds (M00002)
- PRPP biosynthesis, ribose-5P => PRPP (M00005)
- Pentose phosphate pathway, non-oxidative phase, fructose-6P => ribose-5P (M00007)
- Proline biosynthesis, glutamate => proline (M00015)
- Lysine biosynthesis, succinyl-DAP pathway, aspartate => lysine (M00016)
- Methionine biosynthesis, aspartate => homoserine => methionine (M00017)
- Threonine biosynthesis, aspartate => homoserine => threonine (M00018)
- Isoleucine biosynthesis, threonine => 2-oxobutanoate => isoleucine (M00570)
- Leucine biosynthesis, 2-oxoisovalerate => 2-oxoisocaproate (M00432)
- Arginine biosynthesis, ornithine => arginine (M00844)
